536232.3 (emmamglass/PATHGENN): genome-scale metabolic model of Clostridium botulinum A2 str. Kyoto
File 536232.3.sbml in the GitHub repository emmamglass/PATHGENN.

The model has 1125 reactions, 1209 metabolites and 1164 genes. Metabolites by compartment: cytosol 1171, extracellular 38.
The model file names no subsystems; reactions are grouped by the subsystem or pathway that their identifiers have in BiGG, VMH, KEGG or MetaCyc, so a group may be only a fragment of its pathway.

Subsystems (reactions, genes):
- Reactions with no subsystem: 88, 197
- Purine metabolism: 78, 119
- Pyrimidine metabolism: 71, 69
- Porphyrin and chlorophyll metabolism: 44, 50
- Exchange and demand reactions: 44, 0
- Fatty acid biosynthesis: 35, 21
- Transport: 35, 0
- Glycolysis / Gluconeogenesis: 32, 55
- Cysteine and methionine metabolism: 27, 44
- Amino sugar and nucleotide sugar metabolism: 26, 35
- Arginine and proline metabolism: 25, 53
- Glycine, serine and threonine metabolism: 23, 35
- Glycerophospholipid metabolism: 22, 26
- Alanine, aspartate and glutamate metabolism: 22, 39
- Metabolism of xenobiotics by cytochrome P450: 20, 3
- One carbon pool by folate: 17, 17
- Nicotinate and nicotinamide metabolism: 17, 22
- Pentose phosphate pathway: 16, 32
- Tryptophan metabolism: 16, 12
- Biosynthesis of 12-, 14- and 16-membered macrolides: 16, 1
- Ubiquinone and other terpenoid-quinone biosynthesis: 15, 27
- Methane metabolism: 14, 25
- Fructose and mannose metabolism: 14, 28
- Histidine metabolism: 13, 16
- Folate biosynthesis: 13, 21
- Terpenoid backbone biosynthesis: 13, 11
- Lysine biosynthesis: 12, 29
- Pyruvate metabolism: 12, 29
- Starch and sucrose metabolism: 12, 23
- Phenylalanine metabolism: 12, 22
- Glycerolipid metabolism: 12, 19
- Pantothenate and CoA biosynthesis: 11, 11
- Phenylalanine, tyrosine and tryptophan biosynthesis: 11, 18
- Valine, leucine and isoleucine degradation: 11, 8
- Thiamine metabolism: 11, 14
- Tyrosine metabolism: 11, 7
- Riboflavin metabolism: 10, 12
- Drug metabolism - other enzymes: 9, 16
- Propanoate metabolism: 9, 17
- Galactose metabolism: 9, 12
- Glyoxylate and dicarboxylate metabolism: 8, 20
- Selenocompound metabolism: 8, 27
- Butanoate metabolism: 8, 14
- Peptidoglycan biosynthesis: 8, 12
- Drug metabolism - cytochrome P450: 7, 4
- Citrate cycle (TCA cycle): 7, 10
- Nitrogen metabolism: 6, 19
- Aminobenzoate degradation: 6, 7
- Chlorocyclohexane and chlorobenzene degradation: 6, 4
- Vitamin B6 metabolism: 6, 5
- Biotin metabolism: 5, 5
- Fatty Acid Degradation: 5, 11
- Streptomycin biosynthesis: 5, 11
- Glutathione metabolism: 5, 7
- Pentose and glucuronate interconversions: 5, 6
- Benzoate degradation: 4, 3
- D-Glutamine and D-glutamate metabolism: 4, 5
- Chloroalkane and chloroalkene degradation: 4, 11
- Sulfur metabolism: 4, 12
- Lipopolysaccharide biosynthesis: 4, 5
- Inositol phosphate metabolism: 4, 3
- Valine, leucine and isoleucine biosynthesis: 4, 5
- Taurine and hypotaurine metabolism: 4, 5
- Limonene and pinene degradation: 3, 4
- phytyl diphosphate biosynthesis: 3, 1
- Ascorbate and aldarate metabolism: 3, 7
- D-Alanine metabolism: 3, 7
- Lipoic acid metabolism: 3, 3
- Naphthalene degradation: 3, 5
- beta-Alanine metabolism: 3, 6
- Sphingolipid metabolism: 3, 3
- Nitrotoluene degradation: 3, 1
- Toluene degradation: 3, 1
- Monoterpenoid biosynthesis: 3, 1
- Carbon fixation in photosynthetic organisms: 2, 4
- Caprolactam degradation: 2, 4
- Lysine degradation: 2, 3
- Fatty acid elongation: 2, 3
- Butirosin and neomycin biosynthesis: 2, 6
- Ether lipid metabolism: 2, 4
- molybdenum cofactor biosynthesis: 2, 8
- Biosynthesis of vancomycin group antibiotics: 2, 2
- Aminoacyl-tRNA biosynthesis: 2, 3
- Fluorobenzoate degradation: 2, 1
- Polyketide sugar unit biosynthesis: 2, 2
- Cyanoamino acid metabolism: 2, 1
- Phenylpropanoid biosynthesis: 2, 2
- Biosynthesis of type II polyketide products: 2, 1
- Biosynthesis of ansamycins: 1, 3
- Penicillin and cephalosporin biosynthesis: 1, 2
- N-Glycan biosynthesis: 1, 1
- cyanate degradation: 1, 2
- fatty acid beta-oxidation II (peroxisome): 1, 4
- Biosynthesis of unsaturated fatty acids: 1, 5
- Steroid hormone biosynthesis: 1, 1
- S-methyl-5'-thioadenosine degradation III: 1, 2
- glycerol degradation V: 1, 4
- Retinol metabolism: 1, 1
- Glycosphingolipid biosynthesis - ganglio series: 1, 2
- pyruvate fermentation to acetate and lactate I: 1, 6
- superpathway of cytosolic glycolysis (plants), pyruvate dehydrogenase and TCA cycle: 1, 2
- superpathway of seleno-compound metabolism: 1, 4
- D-Arginine and D-ornithine metabolism: 1, 2
- enterobacterial common antigen biosynthesis: 1, 1
- trehalose degradation I (low osmolarity): 1, 4
- Styrene degradation: 1, 2
- beta-alanine biosynthesis II: 1, 1
- Isoflavonoid biosynthesis: 1, 1
- Tropane, piperidine and pyridine alkaloid biosynthesis: 1, 1
- acetyl-CoA fermentation to butanoate II: 1, 1
- Synthesis and degradation of ketone bodies: 1, 1
- vanillin biosynthesis I: 1, 0
- iron reduction and absorption: 1, 0
- L-lysine biosynthesis I: 1, 0
- poly(ribitol phosphate) wall teichoic acid biosynthesis I (B. subtilis): 1, 0
- rubber biosynthesis: 1, 0
- C4 photosynthetic carbon assimilation cycle, NAD-ME type: 1, 0

Biomass reaction Biomass Reaction: 0.4 Protein biosynthesis + 0.15 RNA transcription + 0.05 DNA replication + 0.05 Lipid + 0.2 Cell Wall polymer + 0.2 Cofactor Pool + 20 H2O + 20 ATP => Biomass + 20 ADP + 20 Phosphate